Nicotinate and nicotinamide metabolism in Bifidobacterium thermacidophilum (metagenomic species pangenome msp_1099c)
Subsystem of Gut microbiome atlas model msp_1099c, a genome-scale metabolic model of Bifidobacterium thermacidophilum (metagenomic species pangenome msp_1099c). It holds 13 reactions.
The model file names no subsystems; reactions are grouped by the subsystem or pathway that their identifiers have in BiGG, VMH, KEGG or MetaCyc, so a group may be only a fragment of its pathway.

reaction | equation | compartment | EC | gene rule | PMID
rxn00076: NAD+ phosphohydrolase | H2O + NAD → AMP + Nicotinamide ribonucleotide | cytosol | 3.6.1.22, 3.6.1.9 | - | -
rxn00105: ATP:nicotinamide-nucleotide adenylyltransferase | ATP + Nicotinamide ribonucleotide ⇌ NAD + PPi | cytosol | 2.7.7.1, 2.7.7.18 | - | -
rxn01669: Nicotinamide-D-ribonucleotide amidohydrolase | H2O + Nicotinamide ribonucleotide → NH3 + Nicotinate ribonucleotide | cytosol | 3.5.1.42 | - | -
rxn01265: Nicotinate D-ribonucleotide:pyrophosphate phosphoribosyltransferase | PPi + Nicotinate ribonucleotide ⇌ H+ + PRPP + Niacin | cytosol | 2.4.2.11 | - | -
rxn02402: Nicotinate-nucleotide:pyrophosphate phosphoribosyltransferase | CO2 + PPi + Nicotinate ribonucleotide ⇌ 2 H+ + PRPP + Quinolinate | cytosol | 2.4.2.19 | - | -
rxn02155: ATP:nicotinamide-nucleotide adenylyltransferase | ATP + Nicotinate ribonucleotide ⇌ PPi + Deamido-NAD | cytosol | 2.7.7.1, 2.7.7.18 | - | -
rxn00190: Deamido-NAD+:L-glutamine amido-ligase (AMP-forming) | H2O + ATP + L-Glutamine + Deamido-NAD → NAD + PPi + AMP + L-Glutamate | cytosol | 6.3.5.1 | - | -
rxn02154: Deamino-NAD+ nucleotidohydrolase | H2O + Deamido-NAD → AMP + Nicotinate ribonucleotide | cytosol | 3.6.1.9, 3.6.1.22 | - | -
rxn00077: ATP:NAD+ 2'-phosphotransferase | ATP + NAD → NADP + ADP | cytosol | 2.7.1.23 | - | -
rxn00083: NADPH:NAD+ oxidoreductase (B-specific) | NAD + NADPH ⇌ NADH + NADP | cytosol | 1.6.1.1, 1.6.1.2 | - | -
rxn00338: L-aspartate oxidase | O2 + L-Aspartate → H2O2 + H+ + Iminoaspartate | cytosol | 1.4.3.16 | - | -
rxn02988: quinolinate synthase | Glycerone-phosphate + Iminoaspartate → 2 H2O + Phosphate + H+ + Quinolinate | cytosol | 2.5.1.72 | - | -
rxn00942: N-Ribosylnicotinamide ribohydrolase | H2O + N-Ribosylnicotinamide → H+ + D-Ribose + Nicotinamide | cytosol | 3.2.2.1 | - | -